GLYCEROPHOSPHOLIPID METABOLISM in an organism or community that the file does not name
Subsystem of reduced_model_S7 (LewisLabUCSD/iCHO3K), a genome-scale metabolic model of an organism or community that the file does not name. It holds 68 reactions and 109 genes.

- atp c10h12n5o13p3 + glycerol → H+ + adp c10h12n5o10p2 + glycerol 3-phosphate in the mitochondrion. glycerol kinase (EC 2.7.1.30), encoded by Gk5.
- glycerol 3-phosphate + cytidine-5'-diphosphate-diacylglycerol → H+ + cmp c9h12n3o8p + phosphatidyl glycerol phosphate in the mitochondrion. CDP-Diacylglycerol-Glycerol-3-Phosphate 3-Phosphatidyltransferase, encoded by Pgs1.
- glycerol 3-phosphate + rtotalcoa → CoA + lysophosphatidic acid in the mitochondrion. glycerol-3-phosphate acyltransferase, encoded by Gpam or Gpat2.
- rtotal2coa + lysophosphatidic acid → CoA + phosphatidate(2-) in the mitochondrion. 1-acylglycerol-3-phosphate O-acyltransferase 1, encoded by Agpat5 or Gpat2 or Agpat4 or Abhd5 or Mboat2 or Gpat3 or Agpat2 or Agpat1 or Agpat5 or Agpat3 or Lclat1.
- H+ + ctp c9h12n3o14p3 + phosphatidate(2-) → diphosphate + cytidine-5'-diphosphate-diacylglycerol in the mitochondrion. phosphatidate cytidylyltransferase, encoded by Cds1 or Cds2.
- cytidine-5'-diphosphate-diacylglycerol + phosphatidylglycerol(1-) → H+ + cmp c9h12n3o8p + cardiolipin in the mitochondrion. CDP-Diacylglycerol:Phosphatidylglycerol 3-Phosphatidyltransferase, encoded by Crls1.
- 2 H+ + 2 NADPH + palmitoyl-coa (n-c16:0coa) → CoA + 2 NADP+ + hexadecanol in the peroxisome. Formate Dehydrogenase, encoded by LOC100758702 or Far1.
- Dihydroxyacetone phosphate acyl ester + hexadecanol → hexadecanoate (n-c16:0) + o-alkylglycerone phosphate(2-) in the peroxisome. 1-Acyl-Glycerone-3-Phosphate:Long-Chain-Alcohol O-3-Phospho-2-Oxopropanyltransferase, encoded by Agps.
- 3 s-adenosyl-l-methionine + phosphatidylethanolamine → 3 H+ + 3 s-adenosyl-l-homocysteine + phosphatidylcholine in the endoplasmic reticulum. phosphatidylethanolamine N-methyltransferase, encoded by Pemt.
- h2o + phosphatidylcholine → H+ + choline c5h14no + phosphatidate(2-) in the endoplasmic reticulum. choline phosphatase, encoded by Pld1 or Pld2 or Pld3 or Pld4.
- h2o + phosphatidylcholine → H+ + lysophosphatidylcholine + r total 2 position in the extracellular space. Phospholipase A2, extracellular, encoded by Pla2g5 or Pla2g12a or Pla2g2f or Pla2g2d or Pla2g10 or Pla2g2e or Pla2g4e or Pla2g2a or Pla2g3 or Pla2g4b.
- H+ + phosphatidylserine → co2 + phosphatidylethanolamine in the mitochondrion. Phosphatidylserine decarboxylase, encoded by Pisd.
- 3 s-adenosyl-l-methionine + phosphatidylethanolamine → 3 H+ + 3 s-adenosyl-l-homocysteine + phosphatidylcholine in the mitochondrion. phosphatidylethanolamine N-methyltransferase, encoded by Pemt.
- atp c10h12n5o13p3 + Diacylglycerol → H+ + adp c10h12n5o10p2 + phosphatidate(2-) in the mitochondrion. Acylglycerol kinase, encoded by Agk.
- h2o + ganglioside gm1 → d-galactose + n-acetyl-beta-d-galactosaminyl-(1->4)-[alpha-n-acetylneuraminosyl-(2->3)]-beta-d-galactosyl-beta-d-glucosyl-(1<->1)-ceramide anion in the lysosome. Beta-Galactosidase, Lysosomal, encoded by (Ctsa and Glb1 and Galns and Neu1 and Psap) or (Ctsa and Glb1 and Galns and Neu1 and Gm2a) or (Ctsa and Glb1 and Psap) or (Ctsa and Glb1 and Gm2a).
- h2o + n-acetyl-beta-d-galactosaminyl-(1->4)-[alpha-n-acetylneuraminosyl-(2->3)]-beta-d-galactosyl-beta-d-glucosyl-(1<->1)-ceramide anion → n-acetyl-d-galactosamine + alpha-n-acetylneuraminosyl-(2->3)-beta-d-galactosyl-(1->4)-beta-d-glucosylceramide(1-); gm3 in the lysosome. Hexosaminidase A, Lysosomal, encoded by Hexa and (LOC100756951 or LOC100756663 or LOC100766960) and Gm2a.
- h2o + gibberellin a1(1-) → d-galactose + gibberellin a2 in the lysosome. Beta-Galactosidase, Lysosomal, encoded by (Ctsa and Glb1 and Galns and Neu1 and Psap) or (Ctsa and Glb1 and Galns and Neu1 and Gm2a) or (Ctsa and Glb1 and Psap) or (Ctsa and Glb1 and Gm2a).
- h2o + gibberellin a2 → n-acetyl-d-galactosamine + galactosyl glucosyl ceramide in the lysosome. Hexosaminidase A;Lysosomal Or Hexosaminidase B;Lysosomal, encoded by Hexa and (LOC100756951 or LOC100756663 or LOC100766960) and Gm2a.
- atp c10h12n5o13p3 + Diacylglycerol → H+ + adp c10h12n5o10p2 + phosphatidate(2-) in the cytosol. Diacylglycerol phosphate kinase, encoded by Agk.
- H+ + phosphatidate(2-) + ctp c9h12n3o14p3 → diphosphate + cytidine-5'-diphosphate-diacylglycerol in the cytosol. phosphatidate cytidylyltransferase, encoded by Cds1 or Cds2.
- glycerol 3-phosphate + cytidine-5'-diphosphate-diacylglycerol → H+ + cmp c9h12n3o8p + phosphatidyl glycerol phosphate in the cytosol. phosphatidyl-CMP: glycerophosphate phosphatidyltransferase, encoded by Pgs1.
- H+ + 1-alkyl 2-acylglycerol + cdpethanolamine c11h19n4o11p2 ⇌ h2o + cmp c9h12n3o8p + 1-alkyl 2-acylglycerol 3-phosphoethanolamine in the cytosol. alkyl acylglycerol phosphoethanolamine transferase, encoded by Cept1.
- cytidine-5'-diphosphate-diacylglycerol + myo-inositol ⇌ H+ + 1-phosphatidyl-1d-myo-inositol(1-) + cmp c9h12n3o8p in the cytosol. phosphatidylinositol synthase (Homo sapiens), encoded by Cdipt.
- atp c10h12n5o13p3 + 1-phosphatidyl-1d-myo-inositol(1-) → H+ + adp c10h12n5o10p2 + 1-phosphatidyl-1d-myo-inositol 4-phosphate(3-) in the cytosol. phosphatidylinositol 4-kinase, encoded by Pi4kb or Pi4k2a or Pi4ka.
- atp c10h12n5o13p3 + 1-phosphatidyl-1d-myo-inositol 4-phosphate(3-) → H+ + adp c10h12n5o10p2 + phosphatidylinositol 4,5-bisphosphate in the cytosol. phosphatidylinositol 4-phosphate 5-kinase, encoded by LOC100750926 or Pip5k1a or Pip5k1c.
- h2o + 1-phosphatidyl-1d-myo-inositol(1-) → H+ + r total 2 position + lysophosphatidylinositol in the cytosol. phospholipase A2 (phosphatidylinositol), encoded by Pla2g4a or Pla2g4c or Pla2g4d or Pla2g4e or Pla2g4f or Pla2g6 or Pnpla1 or Pla2g4b.
- H+ + r total 2 position + o-alkylglycerone phosphate(2-) → h2o + 1-alkyl 2-acylglycerol 3-phosphate in the cytosol. alkyl glycerol phosphate acyltransferase, encoded by Agpat1.
- h2o + 1-alkyl 2-acylglycerol 3-phosphate → phosphate + 1-alkyl 2-acylglycerol in the cytosol. alkyl glycerol phosphate hydrolase, no gene assigned.
- 1-alkyl 2-acylglycerol + cdpethanolamine c11h19n4o11p2 → cmp c9h12n3o8p + 1-alkyl 2-acylglycerol 3-phosphoethanolamine in the cytosol. CDPethanolamine:1-Alkyl-2-Acylglycerol Ethanolaminephosphotransferase, encoded by Cept1 or Selenoi.
- cdpcholine c14h25n4o11p2 + 1-alkyl 2-acylglycerol → H+ + h2o + 1-alkyl 2-acylglycerol 3-phosphocholine + cmp c9h12n3o8p in the cytosol. alkyl acylglycerol phosphocholine transferase, encoded by Cept1.
- h2o + 1-alkyl 2-acylglycerol 3-phosphocholine → H+ + 1-alkyl 2-lysoglycerol 3-phosphocholine + r total 2 position in the cytosol. Phospholipase A2 - Alkyl Acyl Pchol, encoded by Pla2g4a or Pla2g4c or Pla2g4d or Pla2g4e or Pla2g4f or Pla2g6 or Pnpla1 or LOC100768312 or Pla2g4b or Pla2g6.
- rtotalcoa c + 1-alkyl 2-lysoglycerol 3-phosphocholine → CoA + 1-alkyl 2-acylglycerol 3-phosphocholine in the cytosol. Acyl Coenzyme A:1-Alkyl-Sn-Glycero-3-Phosphocholine O-Acyltransferase, encoded by Lpcat2 or Lpcat3 or LOC103161085 or Lpcat4.
- acetyl-coa + 1-alkyl 2-lysoglycerol 3-phosphocholine → CoA + 1-alkyl 2-acteylglycerol 3-phosphocholine in the cytosol. alkyl glycerol phosphocholine acetyl transferase, encoded by LOC100768815 or Lpcat2 or LOC103161085 or Lpcat3 or Lpcat4 or Lpgat1.
- h2o + 1-alkyl 2-acteylglycerol 3-phosphocholine → H+ + acetate + 1-alkyl 2-lysoglycerol 3-phosphocholine in the cytosol. Platelet-activating factor acetylhydrolase, encoded by Pafah2 or (LOC100774126 and Pafah1b3) or Pafah1b1 or LOC100774126 or Pafah1b3.
- rtotalcoa c + lysophosphatidylinositol → CoA + 1-phosphatidyl-1d-myo-inositol(1-) in the cytosol. Lysophosphatidylinositol acyltransferase, encoded by Mboat7.
- h2o + phosphatidyl glycerol phosphate → phosphate + phosphatidylglycerol(1-) in the cytosol. Phosphatidylglycerol phosphate phosphatase (cho), encoded by Ptpmt1.
- h2o + trihexosyl ceramide → d-galactose + galactosyl glucosyl ceramide in the lysosome. Alpha-Galactosidase, Lysosomal, encoded by Gla and Psap.
- h2o + sn-glycero-3-phospho-1-inositol → H+ + glycerol 3-phosphate + myo-inositol in the cytosol. 1- (Sn-Glycero-3-Phospho)-1D-Myo-Inositol Glycerophosphohydrolase, encoded by Gde1.
- glycerol 3-phosphate + rtotalcoa c → CoA + lysophosphatidic acid in the cytosol. glycerol-3-phosphate acyltransferase, encoded by Gpam or Gpat3 or Gpat4 or Gpat2.
- h2o + sn-glycero-3-phospho-1-inositol ⇌ H+ + glycerol + 1d-myo-inositol 1-phosphate(2-) in the cytosol. Sn-Glycero-3-Phospho-1-Inositol Inositolphosphohydrolase, encoded by Gdpd2.
- h2o + ceramide 1-phosphate(2-) → phosphate + n-acylsphingosine in the cytosol. Ceramide phosphate Phosphatase, encoded by Plpp3 or Plpp1 or Plpp2 or Plpp5 or Plpp7.
- s-adenosyl-l-methionine + phosphatidylethanolamine ⇌ s-adenosyl-l-homocysteine + phosphatidyl-n-methylethanolamine in the cytosol. GapFill-R02056, encoded by Pemt.
- s-adenosyl-l-methionine + phosphatidyl-n-methylethanolamine → 2 H+ + s-adenosyl-l-homocysteine + phosphatidyl-n-dimethylethanolamine in the cytosol. RE0066 (EC 2.1.1.103, 2.1.1.16, 2.1.1.71), no gene assigned.
- s-adenosyl-l-methionine + phosphatidyl-n-dimethylethanolamine → s-adenosyl-l-homocysteine + phosphatidylcholine in the cytosol. S-Adenosyl-L-Methionine:Phosphatidyl-N-Dimethylethanolamine N-Methyltransferase (EC 2.1.1.16, 2.1.1.71), encoded by Pemt.
- h2o + phosphatidylcholine → H+ + lysophosphatidylcholine + r total 2 position in the cytosol. Phospholipase A2, cytosolic, encoded by Pla2g6 or Pla2g3 or Pla2g4a or Pla2g12a or Pla2g5 or Pla2g2f or Pla2g4b or Pla2g4e or Pla2g4c or Pla2g4f or LOC100768312 or Pla2g2a or Pla2g2e or Pla2g4d.
- h2o + lysophosphatidylcholine → H+ + rtotal c + sn-glycero-3-phosphocholine in the cytosol. lysophospholipase, encoded by Pla2g4a or Lypla1 or LOC100759021.
- h2o + sn-glycero-3-phosphocholine → H+ + glycerol 3-phosphate + choline c5h14no in the cytosol. Glycerophosphodiester phosphodiesterase (Glycerophosphocholine) (EC 3.1.4.2, 3.1.4.46), encoded by Gpcpd1.
- l-serine + phosphatidylcholine ⇌ phosphatidylserine + choline c5h14no in the cytosol. Phosphatidylserine synthase 1 cho, encoded by Ptdss1.
- atp c10h12n5o13p3 + choline c5h14no → H+ + adp c10h12n5o10p2 + choline phosphate c5h13no4p in the cytosol. Choline kinase (EC 2.7.1.32), encoded by Chkb and Chka.
- H+ + ctp c9h12n3o14p3 + choline phosphate c5h13no4p → diphosphate + cdpcholine c14h25n4o11p2 in the cytosol. choline phosphate cytididyltransferase (EC 2.7.7.15), encoded by Pcyt1a or Pcyt1b.
- Diacylglycerol + cdpcholine c14h25n4o11p2 → H+ + phosphatidylcholine + cmp c9h12n3o8p in the cytosol. choline phosphotransferase, encoded by Cept1 or Chpt1.
- l-serine + phosphatidylethanolamine ⇌ phosphatidylserine + ethanolamine in the cytosol. Phosphatidylserine synthase 2 cho, encoded by LOC100763873 or Ptdss2 or Ptdss1.
- atp c10h12n5o13p3 + ethanolamine → H+ + adp c10h12n5o10p2 + ethanolamine phosphate c2h7no4p in the cytosol. Ethanolamine kinase (EC 2.7.1.82), encoded by Etnk2 or Etnk1 or (Chkb and Chka).
- H+ + ctp c9h12n3o14p3 + ethanolamine phosphate c2h7no4p → diphosphate + cdpethanolamine c11h19n4o11p2 in the cytosol. phosphoethanolamine cytidyltransferase (EC 2.7.7.14), encoded by Pcyt2.
- Diacylglycerol + cdpethanolamine c11h19n4o11p2 → H+ + phosphatidylethanolamine + cmp c9h12n3o8p in the cytosol. ethanolamine phosphotransferase (EC 2.7.8.1), encoded by Cept1 or Selenoi.
- h2o + phosphatidylethanolamine → H+ + phosphatidate(2-) + ethanolamine in the cytosol. Phospholipase D, encoded by Pld1 or Pld3 or Pld2 or Pld4.
- s-adenosyl-l-methionine + phosphatidylethanolamine → 2 H+ + s-adenosyl-l-homocysteine + pe-nme-ld-pool in the cytosol. S-Adenosyl-L-Methionine:Phosphatidylethanolamine N-Methyltransferase, encoded by Pemt.
- s-adenosyl-l-methionine + pe-nme-ld-pool → H+ + s-adenosyl-l-homocysteine + phosphatidyl-n-dimethylethanolamine in the cytosol. S-Adenosyl-L-Methionine:Phosphatidyl-N-Methylethanolamine N-Methyltransferase, encoded by Pemt.
- h2o + phosphatidylethanolamine → H+ + lysophosphatidylethanolamine + r total 2 position in the cytosol. phospholipase A2 (phosphatidylethanolamine), encoded by Pla2g4d or Pla2g4f or Pla2g4b or Pla2g3 or Pla2g2f or LOC100761323 or Pla2g5 or Pla2g10 or Pla2g2d or Pla2g2e or Pla2g2a.
- h2o + lysophosphatidylethanolamine → H+ + r total 2 position + sn-glycerol-3-pe in the cytosol. Lysophospholipase, encoded by Lypla2 or Pnpla6 or Pla2g15 or Pla2g4a or Pnpla7 or Pnpla8 or Plb1 or Aspg or Clcf1.
- h2o + sn-glycerol-3-pe → H+ + glycerol 3-phosphate + ethanolamine in the cytosol. Sn-Glycero-3-Phosphoethanolamine Glycerophosphohydrolase, encoded by Gpcpd1.
- lysophosphatidylethanolamine + rtotalcoa c → CoA + phosphatidylethanolamine in the cytosol. Lysophosphatidylethanolamine acyltransferase, encoded by Lpcat2 or Lpcat3 or LOC103161085 or Lpcat4.
- H+ + phosphatidylserine ⇌ co2 + phosphatidylethanolamine in the cytosol. BiGGRxn49, encoded by Pisd.
- h2o + phosphatidylserine → H+ + r total 2 position + lysophosphatidylserine in the cytosol. phospholipase A2 (phosphatidylserine), encoded by Ddhd1 or Pla1a.
- rtotalcoa c + lysophosphatidylserine → CoA + phosphatidylserine in the cytosol. Lysophosphatidylserine acyltransferase, encoded by Lpcat3 or Lpcat4 or Mboat1.
- rtotalcoa c + lysophosphatidylcholine → CoA + phosphatidylcholine in the cytosol. Lysophosphatidylcholine acyltransferase, encoded by LOC100768815 or Lpcat2 or LOC103161085 or Lpcat3 or Lpcat4.
- H+ + rtotalcoa c + 2,2'-dilysocardiolipin → CoA + monolysocardiolipin in the cytosol. dilysocardiolipin acyltransferase, encoded by Lclat1.
- h2o + monolysocardiolipin → 2 H+ + r total 2 position + 2,2'-dilysocardiolipin in the cytosol. phospholipase A2 (monolysocardiolipin), encoded by Pla2g4a or Pla2g4c or Pla2g4d or Pla2g4e or Pla2g4f or Pla2g6 or Pnpla1 or Pla2g4b.